Cysteine Metabolism in an organism or community that the file does not name
Subsystem of G3M19 (sirno/niche_expansion_data), a genome-scale metabolic model of an organism or community that the file does not name. It holds 9 reactions and 19 genes.
The model file names no subsystems; reactions are grouped by the subsystem or pathway that their identifiers have in BiGG, VMH, KEGG or MetaCyc, so a group may be only a fragment of its pathway.

1. Alanyl aminopeptidase (cys-gly) (AMPTASECG), EC 3.4.13.18
   Cys-Gly + H2O -> L-Cysteine + Glycine  (cytosol)
   Genes: SEED_fig_6666666_304746_peg_1559 or SEED_fig_6666666_304746_peg_2199 or SEED_fig_6666666_304746_peg_3451

2. Sulfate adenyltransferase (SADT2), EC 2.7.7.4
   ATP + GTP + H2O + Sulfate -> Adenosine 5'-phosphosulfate + GDP + Phosphate + Diphosphate  (cytosol)
   Genes: SEED_fig_6666666_304746_peg_3059 or SEED_fig_6666666_304746_peg_3502 or SEED_fig_6666666_304746_peg_639 or SEED_fig_6666666_304746_peg_640 or (SEED_fig_6666666_304746_peg_3502 and SEED_fig_6666666_304746_peg_639) or (SEED_fig_6666666_304746_peg_639 and SEED_fig_6666666_304746_peg_640)

3. Adenylyl-sulfate kinase (ADSK), EC 2.7.1.25
   Adenosine 5'-phosphosulfate + ATP -> ADP + H+ + 3'-Phosphoadenylyl sulfate  (cytosol)
   Genes: SEED_fig_6666666_304746_peg_613 or SEED_fig_6666666_304746_peg_640

4. Phosphoadenylyl-sulfate reductase (thioredoxin) (PAPSR), EC 1.8.4.8
   3'-Phosphoadenylyl sulfate + Reduced thioredoxin -> 2 H+ + Adenosine 3',5'-bisphosphate + Sulfite + Oxidized thioredoxin  (cytosol)
   Genes: SEED_fig_6666666_304746_peg_1097 or SEED_fig_6666666_304746_peg_2031 or SEED_fig_6666666_304746_peg_366

5. 3',5'-bisphosphate nucleotidase (BPNT), EC 3.1.3.7
   H2O + Adenosine 3',5'-bisphosphate -> AMP + Phosphate  (cytosol)
   Genes: SEED_fig_6666666_304746_peg_3514 or SEED_fig_6666666_304746_peg_691

6. Phosphoadenylyl-sulfate reductase (glutaredoxin) (PAPSR2), EC 1.8.4.8
   Glutaredoxin (reduced) + 3'-Phosphoadenylyl sulfate -> Glutaredoxin (oxidized) + 2 H+ + Adenosine 3',5'-bisphosphate + Sulfite  (cytosol)
   Genes: SEED_fig_6666666_304746_peg_672 or SEED_fig_6666666_304746_peg_864

7. Serine O-acetyltransferase (SERAT), EC 2.3.1.30
   Acetyl-CoA + L-Serine <-> O-Acetyl-L-serine + Coenzyme A  (cytosol)
   Genes: SEED_fig_6666666_304746_peg_2470

8. Cysteine synthase (CYSS), EC 2.5.1.65
   O-Acetyl-L-serine + Hydrogen sulfide -> Acetate + L-Cysteine + H+  (cytosol)
   Genes: SEED_fig_6666666_304746_peg_2536 or SEED_fig_6666666_304746_peg_3687

9. O-acetyl-L-serine sulfhydrylase (SLCYSS), EC 2.5.1.47
   O-Acetyl-L-serine + Thiosulfate -> Acetate + S-Sulfo-L-cysteine  (cytosol)
   Genes: SEED_fig_6666666_304746_peg_1707